Aromatic Compound degradation in Burkholderia gladioli
Subsystem of Burkholderia.gladioli_2_model (LanCong07/maize), a genome-scale metabolic model of Burkholderia gladioli. It holds 7 reactions and 2 genes.
The model file names no subsystems; reactions are grouped by the subsystem or pathway that their identifiers have in BiGG, VMH, KEGG or MetaCyc, so a group may be only a fragment of its pathway.

- Benzaldehyde + H2O + NAD+ <=> Benzoate + 2 H+ + NADH in the cytosol. Benzaldehyde dehydrogenase (EC 1.2.1.28, 1.2.1.29), encoded by bin1_SPAdes_re_assembly_contigs_fa_54.
- Fumarate + Toluene <=> Benzylsuccinate in the cytosol. Benzylsuccinate synthase (EC 4.1.99.11), no gene assigned.
- Benzylsuccinate + Succinyl-CoA <=> Benzylsuccinyl-CoA + Succinate in the cytosol. Benzylsuccinate CoA-transferase (EC 2.8.3.15), no gene assigned.
- Benzylsuccinyl-CoA + FAD <=> FADH2 + E-Phenylitaconyl-CoA in the cytosol. Benzylsuccinyl-CoA dehydrogenase, no gene assigned.
- H2O + E-Phenylitaconyl-CoA <=> (Hydroxymethylphenyl)succinyl-CoA in the cytosol. Phenylitaconyl-CoA hydratase (EC 4.2.1.-), no gene assigned.
- (Hydroxymethylphenyl)succinyl-CoA + NAD+ <=> H+ + NADH + O-Succinylbenzoyl-CoA in the cytosol. 2-[hydroxy(phenyl)methyl]-succinyl-CoA dehydrogenase, no gene assigned.
- 4-Hydroxybenzaldehyde + H2O + NAD+ <=> 4-Hydroxybenzoate + 2 H+ + NADH in the cytosol. 4-hydroxybenzaldehyde dehydrogenase (EC 1.2.1.28, 1.2.1.64), encoded by bin1_SPAdes_re_assembly_contigs_fa_21 or bin1_SPAdes_re_assembly_contigs_fa_54.